AGORA2 Pseudomonas fluorescens SS101: Glutathione metabolism
Organism: Pseudomonas fluorescens SS101
8 reactions and 10 genes.
Reactions are grouped by the subsystem they have in other AGORA2 strains.

reaction | equation | compartment | EC | gene rule | PMID
5GLUP5T1: (5-Glutamyl)-peptide:amino-acid 5-glutamyltransferase | L-3-Cyanoalanine + L-glutamate + H+ <-> gamma-Glutamyl-beta-cyanoalanine + H2O | cytoplasm | 2.3.2.2 | PFLSS101_RS22820 or PFLSS101_RS14465 | -
5GLUP5T2: (5-Glutamyl)-peptide:amino-acid 5-glutamyltransferase | L-3-Cyanoalanine + L-glutamate + 2 H+ -> gamma-Glutamyl-3-aminopropiononitrile + CO2 + H2O | cytoplasm | 2.3.2.2 | PFLSS101_RS14465 or PFLSS101_RS22820 | -
AMPTASECG: Alanyl Aminopeptidase (Cys-Gly) | L-cysteinylglycine + H2O -> L-cysteine + Glycine | cytoplasm | 3.4.11.1, 3.4.11.2, 3.4.11.23, 3.4.13.-, 3.4.13.18 | PFLSS101_RS20135 or PFLSS101_RS14770 or PFLSS101_RS21065 or PFLSS101_RS15410 | -
GLUCYS: Gamma-Glutamylcysteine Synthetase | ATP + L-cysteine + L-glutamate -> ADP + gamma-L-Glutamyl-L-cysteine + H+ + phosphate | cytoplasm | 6.3.2.2 | PFLSS101_RS25010 | -
GTHS: Glutathione Synthetase | ATP + gamma-L-Glutamyl-L-cysteine + Glycine -> ADP + Reduced glutathione + H+ + phosphate | cytoplasm | 6.3.2.3 | PFLSS101_RS01900 | -
GTHP: Glutathione Peroxidase | 2 Reduced glutathione + Hydrogen peroxide -> Oxidized glutathione + 2 H2O | cytoplasm | 1.11.1.9 | PFLSS101_RS08115 | -
GTHRD: glutathione disulfide reductase | 2 Reduced glutathione + NADP+ <-> Oxidized glutathione + H+ + NADPH | cytoplasm | 1.8.1.7 | PFLSS101_RS13500 | -
GGTA: Gamma-glutamyltransferase | L-cysteinylglycine + L-glutamate -> Reduced glutathione + H2O | cytoplasm | 2.3.2.2 | PFLSS101_RS22820 or PFLSS101_RS14465 | -

Genes: PFLSS101_RS22820, PFLSS101_RS14465, PFLSS101_RS20135, PFLSS101_RS14770, PFLSS101_RS21065, PFLSS101_RS15410, PFLSS101_RS25010, PFLSS101_RS08115, PFLSS101_RS13500, PFLSS101_RS01900